Threonine and Lysine Metabolism in Methylococcus capsulatus str. Bath
Subsystem of Methylococcus_capsulatus_Bath-GEM_v1.0 (mishakula-group/Dechloromonas_agitata_GSM), a genome-scale metabolic model of Methylococcus capsulatus str. Bath. It holds 11 reactions and 11 genes.
The model file names no subsystems; reactions are grouped by the subsystem or pathway that their identifiers have in BiGG, VMH, KEGG or MetaCyc, so a group may be only a fragment of its pathway.

1. Aspartate kinase (ASPK), EC 2.7.2.4
   L-aspartate(1-) + ATP -> 4-phosphonato-L-aspartic acid(2-) + ADP  (cytosol)
   Genes: MCA_RS01930

2. Aspartate-semialdehyde dehydrogenase (ASAD), EC 1.2.1.11
   4-phosphonato-L-aspartic acid(2-) + H(+) + NADPH -> L-aspartate 4-semialdehyde + NADP(+) + phosphate  (cytosol)
   Genes: MCA_RS10095

3. Dihydrodipicolinate synthase (DHDPS)
   L-aspartate 4-semialdehyde + pyruvate -> (4S)-4-hydroxy-2,3,4,5-tetrahydro-(2S)-dipicolinate + 2 H2O + H(+)  (cytosol)
   Genes: dapA

4. Dihydrodipicolinate reductase (NADPH) (DHDPRy), EC 1.3.1.26
   (4S)-4-hydroxy-2,3,4,5-tetrahydro-(2S)-dipicolinate + H(+) + NADPH -> NADP(+) + (S)-2,3,4,5-tetrahydrodipicolinate(2-)  (cytosol)
   Genes: dapB

5. Tetrahydrodipicolinate succinylase (THDPS), EC 2.3.1.117
   H2O + succinyl-CoA(5-) + (S)-2,3,4,5-tetrahydrodipicolinate(2-) -> CoA + L-2-succinylamino-6-oxoheptanedioate(3-)  (cytosol)
   Genes: dapD

6. Succinyldiaminopimelate transaminase (SDPTA), EC 2.6.1.17
   L-glutamate + L-2-succinylamino-6-oxoheptanedioate(3-) <-> 2-oxoglutarate + N-(3-carboxylatopropionyl)-LL-2,6-diaminopimelate(2-)  (cytosol)
   Genes: dapC

7. Succinyl-diaminopimelate desuccinylase (SDPDS), EC 3.5.1.18
   H2O + N-(3-carboxylatopropionyl)-LL-2,6-diaminopimelate(2-) -> (2S,6S)-2,6-diaminopimelic acid dizwitterion + succinate(2-)  (cytosol)
   Genes: dapE

8. Diaminopimelate epimerase (DAPE), EC 5.1.1.7
   (2S,6S)-2,6-diaminopimelic acid dizwitterion <-> meso-2,6-diaminopimelic acid dizwitterion  (cytosol)
   Genes: dapF

9. Diaminopimelate decarboxylase (DAPDC), EC 4.1.1.20
   meso-2,6-diaminopimelic acid dizwitterion + H(+) -> CO(2) + L-lysinium(1+)  (cytosol)
   Genes: lysA

10. Homoserine dehydrogenase (NADPH) (HSDy), EC 1.1.1.3
   L-aspartate 4-semialdehyde + H(+) + NADPH -> L-homoserine zwitterion + NADP(+)  (cytosol)
   Genes: MCA_RS02965

11. Threonine synthase (THRS), EC 4.2.3.1
   H2O + O-phosphonato-L-homoserine(2-) -> phosphate + L-threonine zwitterion  (cytosol)
   Genes: thrC